One subsystem of 699034.5 (emmamglass/PATHGENN), a genome-scale metabolic model of Clostridioides difficile BI1: 16 reactions and 20 genes.
The model file names no subsystems; reactions are grouped by the subsystem or pathway that their identifiers have in BiGG, VMH, KEGG or MetaCyc, so a group may be only a fragment of its pathway.
Identifiers like cdf:CD630_23710 are KEGG genes, often of other species, which seem to stand in for this genome's matching genes.

1. L-Aspartate Oxidase, EC 1.4.3.16
   O2 + L-Aspartate → Iminoaspartate + H2O2  (cytosol)
   Genes: cdf:CD630_23710

2. Quinolinate Synthase, EC 2.5.1.72
   Glycerone-phosphate + Iminoaspartate → Quinolinate + 2 H2O + Phosphate + H+  (cytosol)
   Genes: cdf:CD630_23720

3. Rxnbwi-19.X, EC 2.7.1.23
   ATP + NAD ⇌ NADP + ADP + H+  (cytosol)
   Genes: cdf:CD630_10490

4. Atp:Nicotinamide-Nucleotide Adenylyltransferase, Nucleus, EC 2.7.7.1, 2.7.7.18
   Nicotinamide ribonucleotide + ATP ⇌ NAD + PPi  (cytosol)
   Genes: cdf:CD630_25240 or smf:Smon_0517 or clt:CM240_1495 or mul:MUL_3692

5. Atp:Nicotinamide-Nucleotide Adenylyltransferase, Nucleus, EC 2.7.7.1, 2.7.7.18
   ATP + Nicotinate ribonucleotide → Deamido-NAD + PPi  (cytosol)
   Genes: cdf:CD630_25240 or smf:Smon_0517 or clt:CM240_1495 or mul:MUL_3692

6. Nad(+) Synthetase, EC 6.3.1.5, 6.3.5.1
   ATP + NH3 + Deamido-NAD → NAD + PPi + AMP + 2 H+  (cytosol)
   Genes: cdc:CD196_0744

7. Nicotinate D-ribonucleoside:orthophosphate ribosyltransferase, EC 2.4.2.1
   Nicotinate D-ribonucleoside + Phosphate ⇌ H+ + Niacin + Ribose 1-phosphate  (cytosol)
   Genes: cdc:CD196_1084 or ols:Olsu_1422

8. Nicotinamidase, EC 3.5.1.19, 3.5.1.4
   H2O + Nicotinamide ⇌ NH3 + Niacin  (cytosol)
   Genes: fia:NA23_04480

9. Nicotinate Phosphoribosyltransferase, EC 2.4.2.11
   PPi + Nicotinate ribonucleotide ⇌ PRPP + Niacin  (cytosol)
   Genes: aaxa:NCTC10138_01451 or cdf:CD630_35430

10. nicotinate:NADP+ 6-oxidoreductase (hydroxylating), EC 1.17.1.5
   H2O + NADP + Niacin ⇌ 6-Hydroxynicotinate + NADPH + H+  (cytosol)
   Genes: dor:Desor_1381

11. N-Ribosylnicotinamide:orthophosphate ribosyltransferase, EC 2.4.2.1
   N-Ribosylnicotinamide + Phosphate ⇌ Nicotinamide + H+ + Ribose 1-phosphate  (cytosol)
   Genes: cdc:CD196_1084 or ols:Olsu_1422

12. Nicotinamide ribonucleotide phosphohydrolase, EC 3.1.3.5
   H2O + Nicotinamide ribonucleotide ⇌ Phosphate + N-Ribosylnicotinamide  (cytosol)
   Genes: tco:Theco_1499 or csh:Closa_3590 or caqu:CAQU_08040 or cdc:CD196_2377

13. ATP:N-ribosylnicotinamide 5'-phosphotransferase, EC 2.7.1.22
   ATP + N-Ribosylnicotinamide ⇌ ADP + H+ + Nicotinamide ribonucleotide  (cytosol)
   Genes: smf:Smon_0517

14. Nicotinamide-D-ribonucleotide amidohydrolase, EC 3.5.1.42
   H2O + Nicotinamide ribonucleotide ⇌ NH3 + Nicotinate ribonucleotide  (cytosol)
   Genes: cdf:CD630_14090

15. Nicotinate D-ribonucleotide phosphohydrolase, EC 3.1.3.5
   H2O + Nicotinate ribonucleotide → Phosphate + Nicotinate D-ribonucleoside  (cytosol)
   Genes: tco:Theco_1499 or csh:Closa_3590 or caqu:CAQU_08040 or cdc:CD196_2377

16. N-ribosylnicotinamide ribohydrolase, EC 3.2.2.-, 3.2.2.1
   H2O + N-Ribosylnicotinamide → beta-D-Ribofuranose + H+ + Nicotinamide  (cytosol)
   Genes: cdc:CD196_1605

Genes: cdf:CD630_25240, smf:Smon_0517, clt:CM240_1495, mul:MUL_3692, cdc:CD196_1084, ols:Olsu_1422, fia:NA23_04480, tco:Theco_1499, csh:Closa_3590, caqu:CAQU_08040, cdc:CD196_2377, aaxa:NCTC10138_01451, cdf:CD630_35430, cdc:CD196_0744, cdc:CD196_1605, cdf:CD630_23710, cdf:CD630_10490, cdf:CD630_23720, dor:Desor_1381, cdf:CD630_14090

Subsystem: Nicotinate and nicotinamide metabolism